Reactions with no subsystem in an organism or community that the file does not name
Subsystem of SRR9219910.asm1 (Gibbons-Lab/2021_microbiome_course_data), a genome-scale metabolic model of an organism or community that the file does not name. It holds 55 reactions and 49 genes.

reaction | equation | compartment | EC | gene rule | PMID
AALDH: Aryl alcohol dehydrogenase | Nicotinamide adenine dinucleotide - reduced + Phenylacetaldehyde <-> Nicotinamide adenine dinucleotide + Phenylethyl alcohol | cytosol | - | k141_102_16 | -
ACOAD4: Acyl-CoA dehydrogenase (decanoyl-CoA) | Decanoyl-CoA (n-C10:0CoA) + Nicotinamide adenine dinucleotide -> Trans-Dec-2-enoyl-CoA + H+ + Nicotinamide adenine dinucleotide - reduced | cytosol | 1.3.99.3 | k141_134_61 | -
ACOAD5: Acyl-CoA dehydrogenase (dodecanoyl-CoA) | Dodecanoyl-CoA (n-C12:0CoA) + Nicotinamide adenine dinucleotide -> Trans-Dodec-2-enoyl-CoA + H+ + Nicotinamide adenine dinucleotide - reduced | cytosol | - | k141_134_61 | -
ACONTa_1: Aconitase I | Citrate <-> Cis-Aconitate + H2O | cytosol | - | k141_32_22 | -
ACONTb_1: Aconitase II | Cis-Aconitate + H2O <-> Isocitrate | cytosol | - | k141_32_22 | -
ADSELR: Phosphoadenylyl selenate reductase  thioredoxin | 3'-Phosphoadenylylselenate + Reduced thioredoxin -> 2 H+ + Adenosine 3',5'-bisphosphate + Selenite + Oxidized thioredoxin | cytosol | - | k141_101_104 or k141_161_16 or k141_41_117 | -
AIRCra: Phosphoribosylaminoimidazole carboxylase | 5-amino-1-(5-phospho-D-ribosyl)imidazole + ATP + CO2 + H2O -> 5-Carboxyamino-1-(5-phospho-D-ribosyl)imidazole + ADP + 2 H+ + Phosphate | cytosol | - | k141_166_32 | -
AIRCrb: Phosphoribosylaminoimidazole carboxymutase | 5-Carboxyamino-1-(5-phospho-D-ribosyl)imidazole -> 5-amino-1-(5-phospho-D-ribosyl)imidazole-4-carboxylate | cytosol | - | k141_166_31 | -
ANSN: Anthranilate synthase (NH3) | Chorismate + Ammonia -> Anthranilate + H2O + Pyruvate | cytosol | - | k141_198_15 and k141_36_23 | -
ACLSa_1: Pyruvate acetaldehydetransferase (decarboxylating) | 2 H+ + Pyruvate + Thiamine diphosphate -> 2-(alpha-Hydroxyethyl)thiamine diphosphate + CO2 | cytosol | - | k141_161_4 and k141_32_59 and k141_42_87 | -
ACHBS2: 2-aceto-2-hydroxybutanoate synthase | 2-(alpha-Hydroxyethyl)thiamine diphosphate + 2-Oxobutanoate -> (S)-2-Aceto-2-hydroxybutanoate + H+ + Thiamine diphosphate | cytosol | - | k141_161_4 and k141_32_59 and k141_42_87 | -
PDC | 2-(alpha-Hydroxyethyl)thiamine diphosphate <-> Acetaldehyde + Thiamine diphosphate | cytosol | - | - | -
Growth: Biomass reaction | 0.000223 10-Formyltetrahydrofolate + 0.513689 L-Alanine + 0.000223 S-Adenosyl-L-methionine + 0.295792 L-Arginine + 0.241055 L-Asparagine + 0.241055 L-Aspartate + 54.1248 ATP + 0.005205 Calcium + 0.005205 Chloride + 0.000576 Coenzyme A + 0.0001 Co2+ + 0.133508 CTP + 0.000709 Copper + 0.09158 L-Cysteine + 0.026166 DATP + 0.027017 DCTP + 0.027017 DGTP + 0.026166 DTTP + 0.000223 Flavin adenine dinucleotide oxidized + 0.006715 Fe2+ + 0.007808 Iron (Fe3+) + 0.26316 L-Glutamine + 0.26316 L-Glutamate + 0.612638 Glycine + 0.215096 GTP + 48.6015 H2O + 0.094738 L-Histidine + 0.290529 L-Isoleucine + 0.195193 Potassium + 0.450531 L-Leucine + 0.343161 L-Lysine + 0.153686 L-Methionine + 0.008675 Magnesium + 0.000223 5,10-Methylenetetrahydrofolate + 0.000691 Manganese + 0.0001 Menaquinol 8 + 0.001831 Nicotinamide adenine dinucleotide + 0.000447 Nicotinamide adenine dinucleotide phosphate + 0.185265 L-Phenylalanine + 0.221055 L-Proline + 0.000223 Pyridoxal 5'-phosphate + 0.000223 Riboflavin C17H20N4O6 + 0.215792 L-Serine + 0.004338 Sulfate + 0.000223 5,6,7,8-Tetrahydrofolate + 0.000223 Thiamine diphosphate + 0.253687 L-Threonine + 0.056843 L-Tryptophan + 0.137896 L-Tyrosine + 0.1 Undecaprenyl-diphospho-N-acetylmuramoyl-(N-acetylglucosamine)-L-ala-D-glu-meso-2,6-diaminopimeloyl-D-ala-D-ala + 0.144104 UTP + 0.423162 L-Valine + 0.000341 Zinc -> 53.95 ADP + 53.95 H+ + 53.9457 Phosphate + 0.773903 Diphosphate | cytosol | - | - | -
ACLSb_1: Acetolactate synthase | 2-(alpha-Hydroxyethyl)thiamine diphosphate + Pyruvate -> (S)-2-Acetolactate + H+ + Thiamine diphosphate | cytosol | - | k141_161_4 and k141_32_59 and k141_42_87 | -
ALAD_L2: L-alanine dehydrogenase | 2 H+ + Nicotinamide adenine dinucleotide - reduced + Ammonia + Pyruvate -> L-Alanine + H2O + Nicotinamide adenine dinucleotide | cytosol | - | k141_95_59 | -
ASNN_1: L-asparaginase | L-Asparagine + H2O -> L-Aspartate + H+ + Ammonia | cytosol | - | k141_192_24 | -
ASPO5_2: L-aspartate oxidase (deaminating; oxaloacetate) | L-Aspartate + H2O + O2 -> Hydrogen peroxide + H+ + Ammonia + Oxaloacetate | cytosol | - | k141_101_95 | -
CATpp: Catalase  periplasm | 2 Hydrogen peroxide -> 2 H2O + O2 | periplasm | - | k141_107_61 | -
CBMK4: Carbamate kinase | ATP + CO2 + Ammonia -> ADP + Carbamoyl phosphate + H+ | cytosol | - | k141_148_11 | -
CTPS1_2: CTP synthase (NH3) | ATP + Ammonia + UTP -> ADP + CTP + H+ + Phosphate | cytosol | - | k141_229_2 | -
CYNTAH_1: Cyanate aminohydrolase | Cyanate + 2 H+ + Bicarbonate -> 2 CO2 + Ammonia | cytosol | - | - | -
DHMPTRx: Dihydromonapterin reductase | Dihydromonapterin + H+ + Nicotinamide adenine dinucleotide - reduced -> Nicotinamide adenine dinucleotide + Tetrahydromonapterin | cytosol | - | k141_166_5 | -
DHPPDA_2: Diaminohydroxyphosphoribosylaminopyrimidine deaminase | 2 5 Diamino 6 hydroxy 4 5 phosphoribosylamino pyrimidine + H2O -> 5-Amino-6-(5'-phosphoribosylamino)uracil + Ammonia | cytosol | - | k141_41_40 | -
FGFT | N2-Formyl-N1-(5-phospho-D-ribosyl)glycinamide + 2 H+ + 5,6,7,8-Tetrahydrofolate -> N1-(5-Phospho-D-ribosyl)glycinamide + H2O + 5,10-Methenyltetrahydrofolate | cytosol | - | k141_101_19 or k141_97_113 | -
FLDR: Flavodoxin reductase (NADPH) | Flavodoxin (oxidized) - obsolete + H+ + Nicotinamide adenine dinucleotide phosphate - reduced -> Flavodoxin (reduced) - obsolete + Nicotinamide adenine dinucleotide phosphate | cytosol | 1.19.1.1 | (k141_148_32 and k141_149_44) or (k141_149_44 and k141_160_94) | -
H2CO3D2: Carboxylic acid dissociation | H+ + Bicarbonate <-> Carbonic acid | cytosol | - | none (spontaneous) | -
HISTDa_1: Histidinol dehydrogenase | L-Histidinol + Nicotinamide adenine dinucleotide -> 2 H+ + L-Histidinal + Nicotinamide adenine dinucleotide - reduced | cytosol | - | k141_221_101 | -
HISTDb_1: Histidinal dehydrogenase | H2O + L-Histidinal + Nicotinamide adenine dinucleotide -> H+ + L-Histidine + Nicotinamide adenine dinucleotide - reduced | cytosol | - | k141_221_101 | -
HMBS_1: Hydroxymethylbilane synthase | H2O + 4 Porphobilinogen -> 4 H+ + Hydroxymethylbilane + 4 Ammonia | cytosol | - | k141_161_37 | -
MALLAC: Malolactic enzyme | H+ + L-Malate -> CO2 + L-Lactate | cytosol | - | k141_102_15 | -
MECDPDH3_syn: 2C-methyl-D-erythritol 2,4 cyclodiphosphate dehydratase (FRDX) | 2-C-methyl-D-erythritol 2,4-cyclodiphosphate + 2 Reduced ferredoxin + H+ -> 2 Oxidized ferredoxin + 1-hydroxy-2-methyl-2-(E)-butenyl 4-diphosphate + H2O | cytosol | - | k141_101_35 | -
NADHPO: NADH peroxidase | Hydrogen peroxide + H+ + Nicotinamide adenine dinucleotide - reduced -> 2 H2O + Nicotinamide adenine dinucleotide | cytosol | 1.11.1.1 | k141_39_76 or (k141_160_25 and k141_160_26) | -
NOX: NADH oxidase | H+ + Nicotinamide adenine dinucleotide - reduced + O2 -> Hydrogen peroxide + Nicotinamide adenine dinucleotide | cytosol | 1.6.3.1, 1.6.3.3 | k141_160_26 or k141_39_76 or k141_7_1 | -
PPTHpp: Phosphonate hydrogenase (periplasm) | H2O + Phosphonate -> Hydrogen + Phosphate | periplasm | - | k141_41_11 | -
PREN: Prenyl transferase | Farnesyl diphosphate + 4 Isopentenyl diphosphate -> All-trans-Heptaprenyl diphosphate + 4 Diphosphate | cytosol | - | k141_52_31 | -
THRD_L_1: L-threonine deaminase | L-Threonine -> 2-Oxobutanoate + H+ + Ammonia | cytosol | - | k141_161_8 | -
TMDK2: Thymidine kinase GTPThymidine | GTP + Thymidine -> DTMP + GDP + H+ | cytosol | - | k141_13_24 | -
TRPS3_1: Tryptophan synthase | C'-(3-Indolyl)-glycerol 3-phosphate -> Glyceraldehyde 3-phosphate + Indole | cytosol | - | k141_198_11 and k141_198_12 | -
TRPS2_1: Tryptophan synthase | Indole + L-Serine <-> H2O + L-Tryptophan | cytosol | - | k141_198_11 and k141_198_12 | -
araphe3: Aromatic amino acid aminotransferase phenylalanine | Indolepyruvate + L-Phenylalanine <-> Phenylpyruvate + L-Tryptophan | cytosol | - | k141_160_20 | -
araphe1: Aromatic amino acid aminotransferase phenylalanine | 4-Methyl-2-oxopentanoate + L-Phenylalanine <-> L-Leucine + Phenylpyruvate | cytosol | - | k141_160_20 | -
aratry1: Aromatic amino acid aminotransferase tryptophan | 4-Methyl-2-oxopentanoate + L-Tryptophan <-> Indolepyruvate + L-Leucine | cytosol | - | k141_160_20 | -
aratry2: Aromatic amino acid aminotransferase tryptophan | (S)-3-Methyl-2-oxopentanoate + L-Tryptophan <-> L-Isoleucine + Indolepyruvate | cytosol | - | k141_160_20 | -
araphe2: Aromatic amino acid aminotransferase phenylalanine | (S)-3-Methyl-2-oxopentanoate + L-Phenylalanine <-> L-Isoleucine + Phenylpyruvate | cytosol | - | k141_160_20 | -
aratyr2: Aromatic amino acid aminotransferase tyrosine | (S)-3-Methyl-2-oxopentanoate + L-Tyrosine <-> 3-(4-Hydroxyphenyl)pyruvate + L-Isoleucine | cytosol | - | k141_160_20 | -
aratyr1: Aromatic amino acid aminotransferase tyrosine | 4-Methyl-2-oxopentanoate + L-Tyrosine <-> 3-(4-Hydroxyphenyl)pyruvate + L-Leucine | cytosol | - | k141_160_20 | -
aratyr3: Aromatic amino acid aminotransferase tyrosine | Phenylpyruvate + L-Tyrosine <-> 3-(4-Hydroxyphenyl)pyruvate + L-Phenylalanine | cytosol | - | k141_160_20 | -
aratyr4: Aromatic amino acid aminotransferase tyrosine | Indolepyruvate + L-Tyrosine <-> 3-(4-Hydroxyphenyl)pyruvate + L-Tryptophan | cytosol | - | k141_160_20 | -
ADSELR2: Phosphoadenylyl selenate reductase  glutaredoxin | 3'-Phosphoadenylylselenate + Glutaredoxin (reduced) -> Glutaredoxin (oxidized) + 2 H+ + Adenosine 3',5'-bisphosphate + Selenite | cytosol | - | k141_218_17 | -
GRXR: Glutaredoxin reductase | Glutaredoxin (oxidized) + 2 Reduced glutathione -> Glutaredoxin (reduced) + Oxidized glutathione | cytosol | 1.8.4.2 | k141_188_146 or k141_218_17 or k141_43_13 or k141_55_12 | -
GLNS_1: Glutamine synthetase | ATP + L-Glutamate + Ammonia -> ADP + L-Glutamine + Phosphate | cytosol | - | k141_149_100 | -
GLUN_1: Glutaminase | L-Glutamine + H2O -> L-Glutamate + H+ + Ammonia | cytosol | - | k141_95_15 | -
GLUTRS_2: Glutamyl tRNA synthetase | ATP + L-Glutamate + TRNA (Glu) -> AMP + L-Glutamyl-tRNA(Glu) + Diphosphate | cytosol | - | k141_93_4 | -
GOR1: Glycine oxidoreductase (NADH) | Glyoxylate + 2 H+ + Nicotinamide adenine dinucleotide - reduced + Ammonia -> Glycine + H2O + Nicotinamide adenine dinucleotide | cytosol | - | k141_95_59 | -
GOX: Glycine oxidase | Glycine + H2O + O2 -> Glyoxylate + Hydrogen peroxide + H+ + Ammonia | cytosol | - | k141_191_18 | -